One subsystem of C3R15 (sirno/niche_expansion_data), a genome-scale metabolic model of an organism or community that the file does not name: 20 reactions and 22 genes.
The model file names no subsystems; reactions are grouped by the subsystem or pathway that their identifiers have in BiGG, VMH, KEGG or MetaCyc, so a group may be only a fragment of its pathway.

- ADP [cytosol] + Phosphate [cytosol] + 4 H+ [periplasm] -> ATP [cytosol] + 3 H+ [cytosol] + H2O [cytosol]. ATP synthase (four protons for one ATP) (periplasm) (EC 3.6.3.14), encoded by SEED_fig_6666666_289271_peg_1989 or SEED_fig_6666666_289271_peg_2895.
- Ubiquinone-8 [cytosol] + D-Glucose [periplasm] + H2O [periplasm] -> Ubiquinol-8 [cytosol] + D-Gluconate [periplasm] + H+ [periplasm]. Glucose dehydrogenase (ubiquinone-8 as acceptor) (periplasm), encoded by SEED_fig_6666666_289271_peg_1172.
- L-Lactate + Ubiquinone-8 -> Pyruvate + Ubiquinol-8 in the cytosol. L-Lactate dehydrogenase (ubiquinone) (EC 1.1.2.3), encoded by SEED_fig_6666666_289271_peg_826.
- H+ + NADH + Ubiquinone-8 -> NAD+ + Ubiquinol-8 in the cytosol. NADH dehydrogenase (ubiquinone-8 ), encoded by SEED_fig_6666666_289271_peg_1329.
- H+ + NADPH + Oxidized thioredoxin -> NADP+ + Reduced thioredoxin in the cytosol. Thioredoxin reductase (NADPH) (EC 1.8.1.9), encoded by SEED_fig_6666666_289271_peg_1091 or SEED_fig_6666666_289271_peg_1203 or SEED_fig_6666666_289271_peg_2188 or SEED_fig_6666666_289271_peg_926 or SEED_fig_6666666_289271_peg_96 or (SEED_fig_6666666_289271_peg_1091 and SEED_fig_6666666_289271_peg_1203) or (SEED_fig_6666666_289271_peg_1203 and SEED_fig_6666666_289271_peg_1755) or (SEED_fig_6666666_289271_peg_1203 and SEED_fig_6666666_289271_peg_96).
- 2 H+ [cytosol] + Plastoquinol [periplasm] + 2 Ferricytochrome c6 [periplasm] -> 4 H+ [periplasm] + Plastoquinone [periplasm] + 2 Ferrocytochrome c6 [periplasm]. Cytochrome b6/f complex periplasm, encoded by SEED_fig_6666666_289271_peg_2485.
- 4 H+ [cytosol] + 0.5 O2 [periplasm] + 2 Ferrocytochrome c6 [periplasm] -> 2 H+ [periplasm] + H2O [periplasm] + 2 Ferricytochrome c6 [periplasm]. Cytochrome c oxidase, synechocystis (2 protons), encoded by SEED_fig_6666666_289271_peg_1059 and SEED_fig_6666666_289271_peg_1072.
- 2 H+ [cytosol] + 2 Plastocyanin(Cu2+) [periplasm] + Plastoquinol [periplasm] -> 4 H+ [periplasm] + 2 Plastocyanin(Cu+) [periplasm] + Plastoquinone [periplasm]. Cytochrome b6/f complex periplasm, encoded by SEED_fig_6666666_289271_peg_2485.
- 4 H+ [cytosol] + 0.5 O2 [periplasm] + 2 Plastocyanin(Cu+) [periplasm] -> 2 H+ [periplasm] + H2O [periplasm] + 2 Plastocyanin(Cu2+) [periplasm]. Cytochrome c oxidase, synechocystis (2 protons periplasm), encoded by SEED_fig_6666666_289271_peg_1059 and SEED_fig_6666666_289271_peg_1072.
- 0.5 O2 + 2 Ferrocytochrome c C42H53FeN8O6S2 -> H2O + 2 Ferricytochrome c in the cytosol. CYO1b, encoded by SEED_fig_6666666_289271_peg_1072 or (SEED_fig_6666666_289271_peg_2534 and SEED_fig_6666666_289271_peg_2536) or (SEED_fig_6666666_289271_peg_1060 and SEED_fig_6666666_289271_peg_1072 and SEED_fig_6666666_289271_peg_1073).
- 2 H+ [cytosol] + Ubiquinol-8 [cytosol] + 2 Ferricytochrome c [cytosol] -> Ubiquinone-8 [cytosol] + 2 H+ [periplasm] + 2 Ferrocytochrome c C42H53FeN8O6S2 [cytosol]. CYO1 KT, no gene assigned.
- 2 H+ [cytosol] + Menaquinol 8 [cytosol] + 0.5 O2 [cytosol] -> H2O [cytosol] + Menaquinone 8 [cytosol] + 2 H+ [periplasm]. Cytochrome oxidase bd (menaquinol-8: 2 protons) (periplasm), encoded by SEED_fig_6666666_289271_peg_1666 and SEED_fig_6666666_289271_peg_1667.
- L-Lactate + Menaquinone 8 -> Menaquinol 8 + Pyruvate in the cytosol. L-Lactate dehydrogenase (menaquinone) (EC 1.1.2.3), encoded by SEED_fig_6666666_289271_peg_826.
- 2 H+ [cytosol] + Menaquinol 8 [cytosol] + Nitrate [cytosol] -> H2O [cytosol] + Menaquinone 8 [cytosol] + Nitrite [cytosol] + 2 H+ [periplasm]. Nitrate reductase (Menaquinol-8) (periplasm), encoded by SEED_fig_6666666_289271_peg_2545.
- H+ + Menaquinone 8 + NADH -> Menaquinol 8 + NAD+ in the cytosol. NADH dehydrogenase (menaquinone-8 & 0 protons), encoded by SEED_fig_6666666_289271_peg_1329.
- 3 H+ [cytosol] + Menaquinone 8 [cytosol] + NADH [cytosol] -> Menaquinol 8 [cytosol] + NAD+ [cytosol] + 2 H+ [extracellular space]. NADH dehydrogenase (menaquinone-8 & 2 protons) (EC 1.6.5.3), encoded by SEED_fig_6666666_289271_peg_1329.
- 5 H+ + 3 NADH + Nitrite -> 2 H2O + 3 NAD+ + Ammonium in the cytosol. Nitrite Reductase (NADH) (EC 1.7.1.4), encoded by SEED_fig_6666666_289271_peg_165.
- 2-Demethylmenaquinol 8 [cytosol] + Dimethyl sulfoxide [extracellular space] -> 2-Demethylmenaquinone 8 [cytosol] + Dimethyl sulfide [extracellular space] + H2O [extracellular space]. Dimethyl sulfoxide reductase (Demethylmenaquinol 8), no gene assigned.
- 2-Demethylmenaquinone 8 [cytosol] + 3.8 H+ [cytosol] + NADH [cytosol] -> 2-Demethylmenaquinol 8 [cytosol] + NAD+ [cytosol] + 2.8 H+ [extracellular space]. NADH dehydrogenase (demethylmenaquinone-8 & 2.8 protons) (EC 1.6.5.3), encoded by SEED_fig_6666666_289271_peg_1329.
- 2-Demethylmenaquinone 8 + H+ + NADH -> 2-Demethylmenaquinol 8 + NAD+ in the cytosol. NADH dehydrogenase (demethylmenaquinone-8 & 0 protons), encoded by SEED_fig_6666666_289271_peg_1329.

Subsystem: Oxidative Phosphorylation